Path2Models BMID000000140832: Purine metabolism
Organism: Dinoroseobacter shibae (strain DFL 12)
95 reactions and 72 genes.
The model assigns no subsystems; reactions are grouped by the KEGG pathway of their KEGG reaction, so a group may be only a fragment of its pathway. Arrows are two-way because the pipeline did not curate directions.

1. ATP:pyruvate 2-O-phosphotransferase (MNXR4545_i), EC 2.7.1.40
   pyruvate + ATP <-> H(+) + ADP + phosphoenolpyruvate  (intracellular)
   Genes: Dshi_0228 or Dshi_1350

2. GTP:pyruvate 2-O-phosphotransferase (MNXR59149_i), EC 2.7.1.40
   H(+) + pyruvate + GTP <-> H(+) + GDP(2-) + phosphoenolpyruvate  (intracellular)
   Genes: Dshi_0228 or Dshi_1350

3. 2'-Deoxyguanosine 5'-diphosphate:oxidized-thioredoxin 2'-oxidoreductase (MNXR55888_i), EC 1.17.4.1
   thioredoxin + GDP(2-) <-> thioredoxin disulfide + H2O + dGDP  (intracellular)
   Genes: Dshi_1785 or Dshi_2949

4. ATP:dGMP phosphotransferase (MNXR55214_i), EC 2.7.4.12, 2.7.4.8
   dGDP + ADP <-> ATP + dGMP(2-)  (intracellular)
   Genes: Dshi_1529

5. 2'-Deoxyguanosine 5'-monophosphate phosphohydrolase (MNXR3881_i), EC 3.1.3.2, 3.1.3.31, 3.1.3.5, 3.1.3.6, 3.6.1.11
   H2O + dGMP(2-) <-> 2'-deoxyguanosine + phosphate  (intracellular)
   Genes: Dshi_0849 or Dshi_2136

6. Deoxyguanosine:orthophosphate ribosyltransferase (MNXR4525_i), EC 2.4.2.1, 2.4.2.4
   guanine + 2-deoxy-alpha-D-ribose 1-phosphate(2-) <-> 2'-deoxyguanosine + phosphate  (intracellular)
   Genes: Dshi_2858

7. dGTP triphosphohydrolase (MNXR3905_i), EC 3.1.5.1
   H2O + dGTP(3-) <-> H(+) + triphosphate(4-) + 2'-deoxyguanosine  (intracellular)
   Genes: Dshi_1729

8. ATP:deoxyguanosine 5'-phosphotransferase (MNXR1527_i), EC 2.7.1.113, 2.7.1.74
   H(+) + dGMP(2-) + ADP <-> ATP + 2'-deoxyguanosine  (intracellular)
   Genes: Dshi_0849 or Dshi_2136

9. 2'-Deoxyguanosine 5'-triphosphate diphosphohydrolase (MNXR3894_i), EC 3.5.4.25, 3.6.1.-, 3.6.1.19, 3.6.1.23, 3.6.1.55, 3.6.1.56
   H2O + dGTP(3-) <-> H(+) + diphosphate(3-) + dGMP(2-)  (intracellular)
   Genes: Dshi_3462

10. 5-phosphoribosylamine:diphosphate phospho-alpha-D-ribosyltransferase (glutamate-amidating) (MNXR55597_i), EC 2.4.2.14
   H2O + L-glutamine zwitterion + 5-phosphoribosyl diphosphate <-> diphosphate(3-) + 5-phosphonato-D-ribosylaminium(1-) + L-glutamate  (intracellular)
   Genes: Dshi_2132

11. Xanthosine-5'-phosphate:L-glutamine amido-ligase (AMP-forming) (MNXR32727_i), EC 6.3.4.1, 6.3.5.2
   H2O + 5'-xanthylate(2-) + ATP + L-glutamine zwitterion <-> 2 H(+) + diphosphate(3-) + GMP(3-) + AMP + L-glutamate  (intracellular)
   Genes: Dshi_1289 or Dshi_1587

12. 5'-Phosphoribosylformylglycinamide:L-glutamine amido-ligase (ADP-forming) (MNXR55855_i), EC 6.3.5.3
   H2O + ATP + L-glutamine zwitterion + N(2)-formyl-N(1)-(5-phospho-D-ribosyl)glycinamide(2-) <-> H(+) + 2-(Formamido)-N1-(5-prime-phosphoribosyl)acetamidine + ADP + L-glutamate + phosphate  (intracellular)
   Genes: Dshi_1077 or Dshi_1079 or Dshi_1713

13. 2-(Formamido)-N1-(5-phosphoribosyl)acetamidine cyclo-ligase (ADP-forming) (MNXR55853_i), EC 6.3.3.1
   H(+) + ATP + 2-(Formamido)-N1-(5-prime-phosphoribosyl)acetamidine <-> H(+) + 5-amino-1-(5-phosphonato-D-ribosyl)imidazol-3-ium + ADP + phosphate  (intracellular)
   Genes: Dshi_1889

14. 5-amino-1-(5-phospho-D-ribosyl)imidazole:carbon-dioxide ligase (ADP-forming) (MNXR590_i), EC 6.3.4.18
   2 H(+) + 5-carboxylatoamino-1-(5-O-phosphonato-D-ribosyl)imidazole(3-) + ADP + phosphate <-> ATP + 5-amino-1-(5-phosphonato-D-ribosyl)imidazol-3-ium + bicarbonate  (intracellular)
   Genes: Dshi_0680

15. Xanthosine-5'-phosphate:ammonia ligase (AMP-forming) (MNXR2788_i), EC 6.3.4.1, 6.3.5.2
   2 H(+) + diphosphate(3-) + GMP(3-) + AMP <-> NH4(+) + 5'-xanthylate(2-) + ATP  (intracellular)
   Genes: Dshi_1289 or Dshi_1587

16. Ureidoglycine aminohydrolase (MNXR59879_i), EC 3.5.3.-, 3.5.3.9
   H2O + (S)-2-ureidoglycine <-> NH4(+) + (-)-ureidoglycolate  (intracellular)
   Genes: Dshi_3200

17. Deoxyadenosine aminohydrolase (MNXR1403_i), EC 3.5.4.17, 3.5.4.4
   H(+) + H2O + 2'-deoxyadenosine <-> NH4(+) + 2'-deoxyinosine  (intracellular)
   Genes: Dshi_0830

18. Deoxyinosine:orthophosphate ribosyltransferase (MNXR4527_i), EC 2.4.2.1, 2.4.2.4
   hypoxanthine + 2-deoxy-alpha-D-ribose 1-phosphate(2-) <-> phosphate + 2'-deoxyinosine  (intracellular)
   Genes: Dshi_2858

19. Adenosine aminohydrolase (MNXR466_i), EC 3.5.4.4
   H(+) + H2O + adenosine <-> NH4(+) + inosine  (intracellular)
   Genes: Dshi_0830

20. Inosine 5'-monophosphate phosphohydrolase (MNXR3873_i), EC 3.1.3.1, 3.1.3.31, 3.1.3.5
   inosine + phosphate <-> IMP(2-) + H2O  (intracellular)
   Genes: Dshi_0849 or Dshi_2136

21. IMP:L-aspartate ligase (GDP-forming) (MNXR54990_i), EC 6.3.4.4
   H(+) + IMP(2-) + L-aspartate(1-) + GTP <-> 2 H(+) + GDP(2-) + N(6)-(1,2-dicarboxylatoethyl)-AMP(4-) + phosphate  (intracellular)
   Genes: Dshi_2742

22. N6-(1,2-dicarboxyethyl)AMP AMP-lyase (fumarate-forming) (MNXR514_i), EC 4.3.2.2
   AMP + fumarate(2-) <-> N(6)-(1,2-dicarboxylatoethyl)-AMP(4-)  (intracellular)
   Genes: Dshi_1842

23. ATP:GMP phosphotransferase (MNXR55568_i), EC 2.7.4.8
   H(+) + GMP(3-) + ATP <-> GDP(2-) + ADP  (intracellular)
   Genes: Dshi_1529

24. polyribonucleotide:phosphate guanylyltransferase (MNXR59154_i), EC 2.7.7.8
   A 3'-phosphopolynucleotide + phosphate <-> GDP(2-) + A 3'-phosphopolynucleotide  (intracellular)
   Genes: Dshi_2997

25. polyribonucleotide:phosphate adenylyltransferase (MNXR59152_i), EC 2.7.7.8
   A 3'-phosphopolynucleotide + phosphate <-> A 3'-phosphopolynucleotide + ADP  (intracellular)
   Genes: Dshi_2997

26. ATP:polynucleotide adenylyltransferase (MNXR59150_i), EC 2.7.7.19, 2.7.7.48, 2.7.7.6
   ATP + A 3'-phosphopolynucleotide <-> diphosphate(3-) + A 3'-phosphopolynucleotide  (intracellular)
   Genes: Dshi_0193 or Dshi_0268 or Dshi_0269 or Dshi_0309

27. GTP:RNA guanylyltransferase (DNA-directed) (MNXR59156_i), EC 2.7.7.48, 2.7.7.6
   A 3'-phosphopolynucleotide + GTP <-> diphosphate(3-) + A 3'-phosphopolynucleotide  (intracellular)
   Genes: Dshi_0193 or Dshi_0268 or Dshi_0269 or Dshi_0309

28. Deoxyadenosine 5'-triphosphate:DNA deoxynucleotidyltransferase (DNA-directed) (MNXR14582_i), EC 2.7.7.7
   diphosphate(3-) + DNA <-> dATP + DNA  (intracellular)
   Genes: Dshi_0055 or Dshi_0102 or Dshi_0650 or Dshi_0921 or Dshi_1192 or Dshi_2909 or Dshi_2957 or Dshi_3374 or Dshi_3448 or Dshi_3559

29. ATP:dADP phosphotransferase (MNXR55765_i), EC 2.7.4.6
   ATP + dADP <-> dATP + ADP  (intracellular)
   Genes: Dshi_1350 or Dshi_0228

30. dATP:pyruvate 2-O-phosphotransferase (MNXR59224_i), EC 2.7.1.40
   pyruvate + dATP <-> H(+) + dADP + phosphoenolpyruvate  (intracellular)
   Genes: Dshi_0228 or Dshi_1350

31. 2'-Deoxyadenosine 5'-diphosphate:oxidized-thioredoxin 2'-oxidoreductase (MNXR55886_i), EC 1.17.4.1
   thioredoxin + ADP <-> thioredoxin disulfide + H2O + dADP  (intracellular)
   Genes: Dshi_1785 or Dshi_2949

32. ATP:dAMP phosphotransferase (MNXR55198_i), EC 2.7.4.11, 2.7.4.3
   dADP + ADP <-> ATP + dAMP  (intracellular)
   Genes: Dshi_0306 or Dshi_3554

33. 2'-Deoxyadenosine 5'-monophosphate phosphohydrolase (MNXR3879_i), EC 3.1.3.5
   H2O + dAMP <-> 2'-deoxyadenosine + phosphate  (intracellular)
   Genes: Dshi_0849 or Dshi_2136

34. Deoxyadenosine:orthophosphate ribosyltransferase (MNXR4523_i), EC 2.4.2.1, 2.4.2.4
   adenine + 2-deoxy-alpha-D-ribose 1-phosphate(2-) <-> 2'-deoxyadenosine + phosphate  (intracellular)
   Genes: Dshi_2858

35. ATP:deoxyadenosine 5'-phosphotransferase (MNXR1405_i), EC 2.7.1.74, 2.7.1.76
   H(+) + dAMP + ADP <-> ATP + 2'-deoxyadenosine  (intracellular)
   Genes: Dshi_0849 or Dshi_2136

36. dGTP:pyruvate 2-O-phosphotransferase (MNXR59293_i), EC 2.7.1.40
   pyruvate + dGTP(3-) <-> H(+) + dGDP + phosphoenolpyruvate  (intracellular)
   Genes: Dshi_0228 or Dshi_1350

37. ATP:dGDP phosphotransferase (MNXR55762_i), EC 2.7.4.6
   H(+) + ATP + dGDP <-> dGTP(3-) + ADP  (intracellular)
   Genes: Dshi_1350 or Dshi_0228

38. Deoxyguanosine 5'-triphosphate:DNA deoxynucleotidyltransferase (DNA-directed) (MNXR14583_i), EC 2.7.7.7
   diphosphate(3-) + DNA <-> dGTP(3-) + DNA  (intracellular)
   Genes: Dshi_0055 or Dshi_0102 or Dshi_0650 or Dshi_0921 or Dshi_1192 or Dshi_2909 or Dshi_2957 or Dshi_3374 or Dshi_3448 or Dshi_3559

39. AMP:diphosphate phospho-D-ribosyltransferase (MNXR54984_i), EC 2.4.2.7, 2.4.2.8
   adenine + 5-phosphoribosyl diphosphate <-> diphosphate(3-) + AMP  (intracellular)
   Genes: Dshi_2074

40. IMP:diphosphate phospho-D-ribosyltransferase (MNXR55640_i), EC 2.4.2.8
   hypoxanthine + 5-phosphoribosyl diphosphate <-> diphosphate(3-) + IMP(2-)  (intracellular)
   Genes: Dshi_1581

41. IMP:NAD+ oxidoreductase (MNXR3100_i), EC 1.1.1.205
   H(+) + NADH(2-) + 5'-xanthylate(2-) <-> IMP(2-) + H2O + NAD(+)  (intracellular)
   Genes: Dshi_1646

42. Inosine 5'-triphosphate pyrophosphohydrolase (MNXR3904_i), EC 3.6.1.-, 3.6.1.19, 3.6.1.8
   H2O + ITP(3-) <-> H(+) + diphosphate(3-) + IMP(2-)  (intracellular)
   Genes: Dshi_1160 or Dshi_3462

43. IMP 1,2-hydrolase (decyclizing) (MNXR3099_i), EC 2.1.2.3, 3.5.4.10
   IMP(2-) + H2O <-> 5-formamido-1-(5-phospho-D-ribosyl)imidazole-4-carboxamide(2-)  (intracellular)
   Genes: Dshi_0358

44. 10-Formyltetrahydrofolate:5'-phosphoribosyl-5-amino-4-imidazolecarboxamide formyltransferase (MNXR588_i), EC 2.1.2.3
   10-formyltetrahydrofolate(2-) + 5-amino-1-(5-phospho-D-ribosyl)imidazole-4-carboxamide(2-) <-> 5-formamido-1-(5-phospho-D-ribosyl)imidazole-4-carboxamide(2-) + (6S)-5,6,7,8-tetrahydrofolate  (intracellular)
   Genes: Dshi_0358 or Dshi_1283 or Dshi_1888

45. 5-formaminoimidazole-4-carboxamide-1-beta-D-ribofuranosyl 5'-monophosphate synthetase (MNXR589_i), EC 6.3.4.-
   ATP + 5-amino-1-(5-phospho-D-ribosyl)imidazole-4-carboxamide(2-) + formate <-> 5-formamido-1-(5-phospho-D-ribosyl)imidazole-4-carboxamide(2-) + ADP + phosphate  (intracellular)
   Genes: Dshi_0358

46. 10-Formyltetrahydrofolate:5'-phosphoribosylglycinamide formyltransferase (MNXR2551_i), EC 2.1.2.2
   H(+) + N(2)-formyl-N(1)-(5-phospho-D-ribosyl)glycinamide(2-) + (6S)-5,6,7,8-tetrahydrofolate <-> 10-formyltetrahydrofolate(2-) + N(1)-(5-phospho-D-ribosyl)glycinamide(1-)  (intracellular)
   Genes: Dshi_1888 or Dshi_0358 or Dshi_1283

47. 5-Phospho-D-ribosylamine:glycine ligase (ADP-forming) (MNXR4421_i), EC 6.3.4.13
   H(+) + N(1)-(5-phospho-D-ribosyl)glycinamide(1-) + ADP + phosphate <-> glycine + ATP + 5-phosphonato-D-ribosylaminium(1-)  (intracellular)
   Genes: Dshi_2728

48. 5'-Inosinate phosphoribohydrolase (MNXR56494_i), EC 3.2.2.12
   hypoxanthine + D-ribose 5-phosphate <-> IMP(2-) + H2O  (intracellular)
   Genes: Dshi_1581

49. XMP:pyrophosphate phosphoribosyltransferase (MNXR56050_i), EC 2.4.2.22, 2.4.2.8
   9H-xanthine + 5-phosphoribosyl diphosphate <-> diphosphate(3-) + 5'-xanthylate(2-)  (intracellular)
   Genes: Dshi_1581 or Dshi_1793

50. GMP:diphosphate 5-phospho-alpha-D-ribosyltransferase (MNXR55611_i), EC 2.4.2.22, 2.4.2.7, 2.4.2.8
   guanine + 5-phosphoribosyl diphosphate <-> diphosphate(3-) + GMP(3-)  (intracellular)
   Genes: Dshi_1581 or Dshi_1793 or Dshi_2074

51. Guanosine 5'-monophosphate phosphohydrolase (MNXR3882_i), EC 3.1.3.1, 3.1.3.2, 3.1.3.25, 3.1.3.31, 3.1.3.5, 3.1.3.6, 3.6.1.11
   guanosine + phosphate <-> GMP(3-) + H2O  (intracellular)
   Genes: Dshi_0849 or Dshi_2136

52. GTP diphosphohydrolase (diphosphate-forming) (MNXR3897_i), EC 3.5.4.25, 3.6.1.19, 3.6.1.55, 3.6.1.8, 3.6.1.9
   H2O + GTP <-> H(+) + diphosphate(3-) + GMP(3-)  (intracellular)
   Genes: Dshi_1160 or Dshi_3462

53. ATP:sulfate adenylyltransferase (MNXR4764_i), EC 2.7.7.4
   H(+) + ATP + sulfate <-> diphosphate(3-) + adenosine 5'-phosphosulfate  (intracellular)
   Genes: Dshi_2656

54. ATP:adenylylsulfate 3'-phosphotransferase (MNXR513_i), EC 2.7.1.25
   H(+) + 3'-phosphoadenosine-5'-phosphosulfate + ADP <-> adenosine 5'-phosphosulfate + ATP  (intracellular)
   Genes: Dshi_3574

55. XTP pyrophosphohydrolase (MNXR3896_i), EC 3.6.1.-, 3.6.1.19
   H(+) + diphosphate(3-) + 5'-xanthylate(2-) <-> XTP(3-) + H2O  (intracellular)
   Genes: Dshi_3462

56. ATP diphosphohydrolase (diphosphate-forming) (MNXR3901_i), EC 3.6.1.8, 6.5.1.1, 6.5.1.3
   H2O + ATP <-> H(+) + diphosphate(3-) + AMP  (intracellular)
   Genes: Dshi_1160

57. 2'-Deoxyinosine-5'-triphosphate pyrophosphohydrolase (MNXR55792_i), EC 3.6.1.-, 3.6.1.19
   dITP + H2O <-> H(+) + diphosphate(3-) + dIMP  (intracellular)
   Genes: Dshi_3462

58. 1-(5'-Phosphoribosyl)-5-amino-4-imidazolecarboxamide:pyrophosphate phosphoribosyltransferase (MNXR54985_i), EC 2.4.2.7
   5-phosphoribosyl diphosphate + 5-amino-4-imidazolecarboxyamide <-> diphosphate(3-) + 5-amino-1-(5-phospho-D-ribosyl)imidazole-4-carboxamide(2-)  (intracellular)
   Genes: Dshi_2074

59. 1-(5'-Phosphoribosyl)-5-amino-4-(N-succinocarboxamide)-imidazole AMP-lyase (MNXR515_i), EC 4.3.2.2
   (2S)-2-[5-amino-1-(5-O-phosphonato-beta-D-ribosyl)imidazole-4-carboxamido]succinate <-> 5-amino-1-(5-phospho-D-ribosyl)imidazole-4-carboxamide(2-) + fumarate(2-)  (intracellular)
   Genes: Dshi_1842

60. Xanthosine 5'-phosphate phosphohydrolase (MNXR3872_i), EC 3.1.3.5
   H2O + 5'-xanthylate(2-) <-> xanthosine + phosphate  (intracellular)
   Genes: Dshi_0849 or Dshi_2136

61. Xanthosine:orthophosphate ribosyltransferase (MNXR4528_i), EC 2.4.2.-, 2.4.2.1
   9H-xanthine + alpha-D-ribose 1-phosphate(2-) <-> xanthosine + phosphate  (intracellular)
   Genes: Dshi_2858

62. Xanthosine ribohydrolase (MNXR56361_i), EC 3.2.2.1
   H2O + xanthosine <-> 9H-xanthine + beta-D-ribose  (intracellular)
   Genes: Dshi_1158

63. Adenosine ribohydrolase (MNXR56080_i), EC 3.2.2.1, 3.2.2.7, 3.2.2.8
   H2O + adenosine <-> adenine + beta-D-ribose  (intracellular)
   Genes: Dshi_1158 or Dshi_2858

64. Inosine ribohydrolase (MNXR56144_i), EC 3.2.2.1, 3.2.2.2, 3.2.2.8
   H2O + inosine <-> hypoxanthine + beta-D-ribose  (intracellular)
   Genes: Dshi_1158

65. Guanosine ribohydrolase (MNXR56161_i), EC 3.2.2.1, 3.2.2.2, 3.2.2.8
   H2O + guanosine <-> guanine + beta-D-ribose  (intracellular)
   Genes: Dshi_1158

66. Guanine aminohydrolase (MNXR2844_i), EC 3.5.4.3
   H(+) + H2O + guanine <-> NH4(+) + 9H-xanthine  (intracellular)
   Genes: Dshi_2771

67. Adenine aminohydrolase (MNXR473_i), EC 3.5.4.2
   H(+) + adenine + H2O <-> NH4(+) + hypoxanthine  (intracellular)
   Genes: Dshi_0998

68. inosine:phosphate alpha-D-ribosyltransferase (MNXR4526_i), EC 2.4.2.1, 2.4.2.15, 2.4.2.44
   hypoxanthine + alpha-D-ribose 1-phosphate(2-) <-> inosine + phosphate  (intracellular)
   Genes: Dshi_2858

69. hypoxanthine:NAD+ oxidoreductase (MNXR3054_i), EC 1.1.1.204, 1.17.1.4
   H2O + hypoxanthine + NAD(+) <-> H(+) + NADH(2-) + 9H-xanthine  (intracellular)
   Genes: Dshi_2958 or Dshi_2959

70. xanthine:NAD+ oxidoreductase (MNXR5348_i), EC 1.1.1.204, 1.17.1.4
   H(+) + NADH(2-) + 7,9-dihydro-1H-purine-2,6,8(3H)-trione <-> 9H-xanthine + H2O + NAD(+)  (intracellular)
   Genes: Dshi_2958 or Dshi_2959

71. Hypoxanthine:oxygen oxidoreductase (MNXR5351_i), EC 1.17.1.4, 1.17.3.2, 1.2.3.11
   H2O + hypoxanthine + dioxygen <-> 9H-xanthine + hydrogen peroxide  (intracellular)
   Genes: Dshi_2958 or Dshi_2959

72. Xanthine:oxygen oxidoreductase (MNXR5352_i), EC 1.17.3.2
   hydrogen peroxide + 7,9-dihydro-1H-purine-2,6,8(3H)-trione <-> 9H-xanthine + H2O + dioxygen  (intracellular)
   Genes: Dshi_2958 or Dshi_2959

73. Urea amidohydrolase (MNXR5297_i), EC 3.5.1.5
   2 H(+) + urea + H2O <-> CO(2) + 2 NH4(+)  (intracellular)
   Genes: Dshi_2365 or Dshi_2368 or Dshi_2369

74. (S)-ureidoglycolate amidohydrolase (decarboxylating) (MNXR5248_i), EC 3.5.3.19
   2 H(+) + H2O + (-)-ureidoglycolate <-> CO(2) + 2 NH4(+) + glyoxylate  (intracellular)
   Genes: Dshi_3203

75. ATP:carbamate phosphotransferase (MNXR1064_i), EC 2.7.2.2
   2 H(+) + carbamoyl phosphate(2-) + ADP <-> CO(2) + NH4(+) + ATP  (intracellular)
   Genes: Dshi_0434

76. guanosine:phosphate alpha-D-ribosyltransferase (MNXR4524_i), EC 2.4.2.1, 2.4.2.15
   guanine + alpha-D-ribose 1-phosphate(2-) <-> guanosine + phosphate  (intracellular)
   Genes: Dshi_2858

77. AMP phosphoribohydrolase (MNXR55044_i), EC 3.2.2.4
   adenine + D-ribose 5-phosphate <-> AMP + H2O  (intracellular)
   Genes: Dshi_3289

78. Adenosine:phosphate alpha-D-ribosyltransferase (MNXR4522_i), EC 2.4.2.1, 2.4.2.28
   adenosine + phosphate <-> adenine + alpha-D-ribose 1-phosphate(2-)  (intracellular)
   Genes: Dshi_2858 or Dshi_1158

79. D-Ribose 1,5-phosphomutase (MNXR55844_i), EC 5.4.2.2, 5.4.2.7
   alpha-D-ribose 1-phosphate(2-) <-> D-ribose 5-phosphate  (intracellular)
   Genes: Dshi_0829 or Dshi_2020

80. ATP:D-ribose-5-phosphate diphosphotransferase (MNXR55861_i), EC 2.7.6.1
   H(+) + AMP + 5-phosphoribosyl diphosphate <-> ATP + D-ribose 5-phosphate  (intracellular)
   Genes: Dshi_2931

81. ATP:GDP phosphotransferase (MNXR55757_i), EC 2.7.4.6, 2.7.4.8
   H(+) + GTP + ADP <-> ATP + GDP(2-)  (intracellular)
   Genes: Dshi_1350 or Dshi_0228

82. 1-(5-Phosphoribosyl)-5-amino-4-carboxyimidazole:L-aspartate ligase (ADP-forming) (MNXR4425_i), EC 6.3.2.6
   H(+) + (2S)-2-[5-amino-1-(5-O-phosphonato-beta-D-ribosyl)imidazole-4-carboxamido]succinate + ADP + phosphate <-> ATP + L-aspartate(1-) + 5-amino-1-(5-phosphonato-D-ribosyl)imidazole-4-carboxylate  (intracellular)
   Genes: Dshi_1076

83. 5-carboxyamino-1-(5-phospho-D-ribosyl)imidazole carboxymutase (MNXR591_i), EC 5.4.99.18
   5-amino-1-(5-phosphonato-D-ribosyl)imidazole-4-carboxylate <-> 5-carboxylatoamino-1-(5-O-phosphonato-D-ribosyl)imidazole(3-)  (intracellular)
   Genes: Dshi_0681

84. ATP:ADP phosphatransferase (MNXR883_i), EC 2.4.2.12, 2.7.4.6, 3.6.4.10
   ATP + ADP <-> ATP + ADP  (intracellular)
   Genes: Dshi_1350 or Dshi_0228

85. ATP:AMP phosphotransferase (MNXR479_i), EC 2.7.4.3
   AMP + ATP <-> 2 ADP  (intracellular)
   Genes: Dshi_0306 or Dshi_3554

86. ATP:IDP phosphotransferase (MNXR55766_i), EC 2.7.4.6
   H(+) + ATP + IDP <-> ITP(3-) + ADP  (intracellular)
   Genes: Dshi_1350

87. 5-hydroxyisourate amidohydrolase (MNXR8375_i), EC 3.5.2.17
   H(+) + 5-hydroxy-2-oxo-4-ureido-2,5-dihydro-1H-imidazole-5-carboxylate <-> 5-hydroxyisouric acid + H2O  (intracellular)
   Genes: Dshi_2684 or Dshi_3205

88. guanosine 3'-diphosphate 5'-triphosphate 5'-phosphohydrolase (MNXR55609_i), EC 3.6.1.11, 3.6.1.40
   2 H(+) + guanosine 3',5'-bis(diphosphate) + phosphate <-> H(+) + guanosine 3'-diphosphate 5'-triphosphate + H2O  (intracellular)
   Genes: Dshi_0739 or Dshi_1673

89. ATP:GTP 3'-diphosphotransferase (MNXR55610_i), EC 2.7.6.5
   H(+) + AMP + guanosine 3'-diphosphate 5'-triphosphate <-> ATP + GTP  (intracellular)
   Genes: Dshi_0194

90. 2',3'-Cyclic GMP 3'-nucleotidohydrolase (MNXR37_i), EC 3.1.4.16
   H2O + 2',3'-cyclic GMP <-> H(+) + 3'-GMP  (intracellular)
   Genes: Dshi_2189

91. 2',3'-Cyclic AMP 3'-nucleotidohydrolase (MNXR36_i), EC 3.1.4.16
   H2O + 2',3'-cyclic AMP <-> H(+) + 3'-AMP  (intracellular)
   Genes: Dshi_2189

92. ATP phosphohydrolase (MNXR892_i), EC 3.6.3.6
   H2O + ATP <-> H(+) + ADP + phosphate  (intracellular)
   Genes: Dshi_1160

93. ATP:dIDP phosphotransferase (MNXR55758_i), EC 2.7.4.6
   dIDP + ATP <-> dITP + ADP  (intracellular)
   Genes: Dshi_1350

94. ATP:adenosine 5'-phosphotransferase (MNXR486_i), EC 2.7.1.20, 2.7.1.74
   H(+) + AMP + ADP <-> adenosine + ATP  (intracellular)
   Genes: Dshi_0849 or Dshi_2136

95. Adenosine 5'-monophosphate phosphohydrolase (MNXR3880_i), EC 3.1.3.1, 3.1.3.2, 3.1.3.31, 3.1.3.5, 3.1.3.6, 3.6.1.11, 3.6.1.5, 3.6.1.9
   adenosine + phosphate <-> AMP + H2O  (intracellular)
   Genes: Dshi_0849 or Dshi_2136

Genes: Dshi_0228, Dshi_1350, Dshi_2931, Dshi_0829, Dshi_2020, Dshi_1785, Dshi_2949, Dshi_3200, Dshi_2132, Dshi_2728, Dshi_1888, Dshi_0358, Dshi_1283, Dshi_1889, Dshi_1842, Dshi_1076, Dshi_2997, Dshi_0193, Dshi_0268, Dshi_0269, Dshi_0309, Dshi_0055, Dshi_0102, Dshi_0650, Dshi_0921, Dshi_1192, Dshi_2909, Dshi_2957, Dshi_3374, Dshi_3448, Dshi_3559, Dshi_0306, Dshi_3554, Dshi_2742, Dshi_0849, Dshi_2136, Dshi_2074, Dshi_0830, Dshi_2858, Dshi_3289, Dshi_1158, Dshi_0998, Dshi_1646, Dshi_1289, Dshi_1587, Dshi_1581, Dshi_1793, Dshi_1529, Dshi_2771, Dshi_2365, Dshi_2368, Dshi_2369, Dshi_3203, Dshi_2684, Dshi_3205, Dshi_0739, Dshi_1673, Dshi_0194, Dshi_2656, Dshi_2958, Dshi_2959, Dshi_1077, Dshi_1079, Dshi_1713, Dshi_1160, Dshi_3462, Dshi_2189, Dshi_1729, Dshi_0434, Dshi_0680, Dshi_0681, Dshi_3574